SRR9220692.asm1 (Gibbons-Lab/2021_microbiome_course_data): Lipids
Organism: an organism or community that the file does not name
3 reactions and 2 genes.
The model file names no subsystems; reactions are grouped by the subsystem or pathway that their identifiers have in BiGG, VMH, KEGG or MetaCyc, so a group may be only a fragment of its pathway.

1. 3 hydroxyacyl CoA dehydrogenase  acetoacetyl CoA (HACD1_1), EC 1.1.1.35
   Acetoacetyl-CoA + H+ + NADH <-> S 3 Hydroxybutyryl CoA + NAD+  (cytosol)
   Genes: k141_19_239
   Rhea 30799, 30800; KEGG R01975; MetaNetX MNXR100541

2. 3 hydroxyacyl CoA dehydrogenase (HACOADr)
   3-Hydroxy-2-methylpropanoate + NAD+ -> H+ + S Methylmalonate semialdehyde + NADH  (cytosol)
   Genes: k141_19_239
   MetaNetX MNXR100553

3. B-ketoacyl synthetase (n-C14:0) (KAS2), EC 2.3.1.41
   Acetyl-CoA + 17 H+ + 6 Malonyl CoA + 12 NADPH -> 6 CO2 + 7 CoA + 5 H2O + 12 NADP+ + Tetradecanoate (n-C14:0)  (cytosol)
   Genes: k141_19_317
   MetaNetX MNXR100917